One subsystem of ecModel (SysBioChalmers/EnzymeConstrained_humanModels), a genome-scale metabolic model of Homo sapiens: 510 reactions and 61 genes (part 3 of 3).

reaction | equation | compartment | EC | gene rule | PMID
(reversible) (arm) | 5-oxo-ETE + H+ + NADPH → pmet_HMR_0973_REV | cytosol | - | DHRS4 or CBR1 or CBR3 | -
(reversible) (No1) | 1.5518e-06 prot_Q9BTZ2 [extracellular] + pmet_HMR_0973_REV [cytosol] → 5(S)-HETE [cytosol] + NADP+ [cytosol] | several | - | DHRS4 | -
(reversible) (No2) | 1.5518e-06 prot_P16152 [extracellular] + pmet_HMR_0973_REV [cytosol] → 5(S)-HETE [cytosol] + NADP+ [cytosol] | several | - | CBR1 | -
(reversible) (No3) | 1.5518e-06 prot_O75828 [extracellular] + pmet_HMR_0973_REV [cytosol] → 5(S)-HETE [cytosol] + NADP+ [cytosol] | several | - | CBR3 | -
(No2) | 1.1431e-06 prot_P16152 [extracellular] + pmet_HMR_0973 [cytosol] → 5-oxo-ETE [cytosol] + H+ [cytosol] + NADPH [cytosol] | several | - | CBR1 | -
(No3) | 1.1431e-06 prot_O75828 [extracellular] + pmet_HMR_0973 [cytosol] → 5-oxo-ETE [cytosol] + H+ [cytosol] + NADPH [cytosol] | several | - | CBR3 | -
(No2) | 1.3275e-08 prot_P30041 [extracellular] + pmet_HMR_0960 [cytosol] → 5(S)-HETE [cytosol] + GSSG [cytosol] + H2O [cytosol] | several | - | PRDX6 | -
(No3) | 1.3607e-06 prot_Q8TED1 [extracellular] + pmet_HMR_0960 [cytosol] → 5(S)-HETE [cytosol] + GSSG [cytosol] + H2O [cytosol] | several | - | GPX8 | -
(No4) | 3.0525e-06 prot_P36969 [extracellular] + pmet_HMR_0960 [cytosol] → 5(S)-HETE [cytosol] + GSSG [cytosol] + H2O [cytosol] | several | - | GPX4 | -
(No5) | 1.3607e-06 prot_P22352 [extracellular] + pmet_HMR_0960 [cytosol] → 5(S)-HETE [cytosol] + GSSG [cytosol] + H2O [cytosol] | several | - | GPX3 | -
(No6) | 1.3607e-06 prot_P07203 [extracellular] + pmet_HMR_0960 [cytosol] → 5(S)-HETE [cytosol] + GSSG [cytosol] + H2O [cytosol] | several | - | GPX1 | -
(arm) | 5,12-DiHETE + NADP+ → pmet_HMR_0980 | cytosol | - | DHRS4 or CBR1 or CBR3 | -
(No1) | 1.1431e-06 prot_Q9BTZ2 [extracellular] + pmet_HMR_0980 [cytosol] → 5-oxo-12-HETE [cytosol] + H+ [cytosol] + NADPH [cytosol] | several | - | DHRS4 | -
(reversible) (arm) | 5-oxo-12-HETE + H+ + NADPH → pmet_HMR_0980_REV | cytosol | - | DHRS4 or CBR1 or CBR3 | -
(reversible) (No1) | 1.5518e-06 prot_Q9BTZ2 [extracellular] + pmet_HMR_0980_REV [cytosol] → 5,12-DiHETE [cytosol] + NADP+ [cytosol] | several | - | DHRS4 | -
(No1) | 5,12-DiHETE [cytosol] + H+ [cytosol] + NADPH [cytosol] + O2 [cytosol] + 0.0006065 prot_Q9HBI6 [extracellular] → 5,12,20-TriHETE [cytosol] + H2O [cytosol] + NADP+ [cytosol] | several | - | CYP4F11 | -
(reversible) (No2) | 1.5518e-06 prot_P16152 [extracellular] + pmet_HMR_0980_REV [cytosol] → 5,12-DiHETE [cytosol] + NADP+ [cytosol] | several | - | CBR1 | -
(reversible) (No3) | 1.5518e-06 prot_O75828 [extracellular] + pmet_HMR_0980_REV [cytosol] → 5,12-DiHETE [cytosol] + NADP+ [cytosol] | several | - | CBR3 | -
Carbonyl Reductase (NADPH) (reversible) (arm) | 5-oxo-12-HETE + H+ + NADPH → pmet_RE3470C_REV | cytosol | - | CBR1 or CBR3 | -
Carbonyl Reductase (NADPH) (reversible) (No1) | 1.5518e-06 prot_P16152 [extracellular] + pmet_RE3470C_REV [cytosol] → leukotriene B4 [cytosol] + NADP+ [cytosol] | several | - | CBR1 | -
Carbonyl Reductase (NADPH) (arm) | leukotriene B4 + NADP+ → pmet_RE3470C | cytosol | - | CBR1 or CBR3 | -
Carbonyl Reductase (NADPH) (No1) | 1.1431e-06 prot_P16152 [extracellular] + pmet_RE3470C [cytosol] → 5-oxo-12-HETE [cytosol] + H+ [cytosol] + NADPH [cytosol] | several | - | CBR1 | -
Carbonyl Reductase (NADPH) (No2) | 1.1431e-06 prot_O75828 [extracellular] + pmet_RE3470C [cytosol] → 5-oxo-12-HETE [cytosol] + H+ [cytosol] + NADPH [cytosol] | several | - | CBR3 | -
Carbonyl Reductase (NADPH) (reversible) (No2) | 1.5518e-06 prot_O75828 [extracellular] + pmet_RE3470C_REV [cytosol] → leukotriene B4 [cytosol] + NADP+ [cytosol] | several | - | CBR3 | -
(No2) | 1.1431e-06 prot_P16152 [extracellular] + pmet_HMR_0980 [cytosol] → 5-oxo-12-HETE [cytosol] + H+ [cytosol] + NADPH [cytosol] | several | - | CBR1 | -
(No3) | 1.1431e-06 prot_O75828 [extracellular] + pmet_HMR_0980 [cytosol] → 5-oxo-12-HETE [cytosol] + H+ [cytosol] + NADPH [cytosol] | several | - | CBR3 | -
(arm) | 15(S)-HPETE → pmet_HMR_0991 | cytosol | - | CYP1B1 or CYP2U1 or CYP2S1 or CYP4F11 | -
(No1) | 2.2694e-06 prot_Q16678 [extracellular] + pmet_HMR_0991 [cytosol] → 15H-11,12-EETA [cytosol] | several | - | CYP1B1 | -
(reversible) (arm) | 15H-11,12-EETA → pmet_HMR_0991_REV | cytosol | - | CYP1B1 or CYP2U1 or CYP2S1 or CYP4F11 | -
(reversible) (No1) | 2.2694e-06 prot_Q16678 [extracellular] + pmet_HMR_0991_REV [cytosol] → 15(S)-HPETE [cytosol] | several | - | CYP1B1 | -
(reversible) (arm) | 15(S)-HPETE → pmet_HMR_0993_REV | cytosol | - | CYP1B1 or CYP2U1 or CYP2S1 or CYP4F11 | -
(reversible) (No1) | 2.2694e-06 prot_Q16678 [extracellular] + pmet_HMR_0993_REV [cytosol] → 11h-14,15-EETA [cytosol] | several | - | CYP1B1 | -
(arm) | 11h-14,15-EETA → pmet_HMR_0993 | cytosol | - | CYP1B1 or CYP2U1 or CYP2S1 or CYP4F11 | -
(No1) | 2.2694e-06 prot_Q16678 [extracellular] + pmet_HMR_0993 [cytosol] → 15(S)-HPETE [cytosol] | several | - | CYP1B1 | -
(No2) | 2.2694e-06 prot_Q7Z449 [extracellular] + pmet_HMR_0993 [cytosol] → 15(S)-HPETE [cytosol] | several | - | CYP2U1 | -
(No3) | 2.2694e-06 prot_Q96SQ9 [extracellular] + pmet_HMR_0993 [cytosol] → 15(S)-HPETE [cytosol] | several | - | CYP2S1 | -
(No4) | 6.5669e-06 prot_Q9HBI6 [extracellular] + pmet_HMR_0993 [cytosol] → 15(S)-HPETE [cytosol] | several | - | CYP4F11 | -
(reversible) (arm) | 11h-14,15-EETA + H2O → pmet_HMR_0994_REV | cytosol | - | CYP1B1 or CYP2U1 or CYP2S1 or CYP4F11 | -
(reversible) (No1) | 2.2694e-06 prot_Q16678 [extracellular] + pmet_HMR_0994_REV [cytosol] → 11,14,15-THETA [cytosol] | several | - | CYP1B1 | -
(arm) | 11,14,15-THETA → pmet_HMR_0994 | cytosol | - | CYP1B1 or CYP2U1 or CYP2S1 or CYP4F11 | -
(No1) | 2.2694e-06 prot_Q16678 [extracellular] + pmet_HMR_0994 [cytosol] → 11h-14,15-EETA [cytosol] + H2O [cytosol] | several | - | CYP1B1 | -
(No2) | 2.2694e-06 prot_Q7Z449 [extracellular] + pmet_HMR_0994 [cytosol] → 11h-14,15-EETA [cytosol] + H2O [cytosol] | several | - | CYP2U1 | -
(No3) | 2.2694e-06 prot_Q96SQ9 [extracellular] + pmet_HMR_0994 [cytosol] → 11h-14,15-EETA [cytosol] + H2O [cytosol] | several | - | CYP2S1 | -
(No4) | 6.5669e-06 prot_Q9HBI6 [extracellular] + pmet_HMR_0994 [cytosol] → 11h-14,15-EETA [cytosol] + H2O [cytosol] | several | - | CYP4F11 | -
(reversible) (No2) | 2.2694e-06 prot_Q7Z449 [extracellular] + pmet_HMR_0994_REV [cytosol] → 11,14,15-THETA [cytosol] | several | - | CYP2U1 | -
(reversible) (No3) | 2.2694e-06 prot_Q96SQ9 [extracellular] + pmet_HMR_0994_REV [cytosol] → 11,14,15-THETA [cytosol] | several | - | CYP2S1 | -
(reversible) (No4) | 6.5669e-06 prot_Q9HBI6 [extracellular] + pmet_HMR_0994_REV [cytosol] → 11,14,15-THETA [cytosol] | several | - | CYP4F11 | -
(reversible) (No2) | 2.2694e-06 prot_Q7Z449 [extracellular] + pmet_HMR_0993_REV [cytosol] → 11h-14,15-EETA [cytosol] | several | - | CYP2U1 | -
(reversible) (No3) | 2.2694e-06 prot_Q96SQ9 [extracellular] + pmet_HMR_0993_REV [cytosol] → 11h-14,15-EETA [cytosol] | several | - | CYP2S1 | -
(reversible) (No4) | 6.5669e-06 prot_Q9HBI6 [extracellular] + pmet_HMR_0993_REV [cytosol] → 11h-14,15-EETA [cytosol] | several | - | CYP4F11 | -
(reversible) (No2) | 2.2694e-06 prot_Q7Z449 [extracellular] + pmet_HMR_0991_REV [cytosol] → 15(S)-HPETE [cytosol] | several | - | CYP2U1 | -
(reversible) (No3) | 2.2694e-06 prot_Q96SQ9 [extracellular] + pmet_HMR_0991_REV [cytosol] → 15(S)-HPETE [cytosol] | several | - | CYP2S1 | -
(reversible) (No4) | 6.5669e-06 prot_Q9HBI6 [extracellular] + pmet_HMR_0991_REV [cytosol] → 15(S)-HPETE [cytosol] | several | - | CYP4F11 | -
(reversible) (arm) | 15H-11,12-EETA + H2O → pmet_HMR_0992_REV | cytosol | - | CYP1B1 or CYP2U1 or CYP2S1 or CYP4F11 | -
(reversible) (No1) | 2.2694e-06 prot_Q16678 [extracellular] + pmet_HMR_0992_REV [cytosol] → 11,12,15-THETA [cytosol] | several | - | CYP1B1 | -
(arm) | 11,12,15-THETA → pmet_HMR_0992 | cytosol | - | CYP1B1 or CYP2U1 or CYP2S1 or CYP4F11 | -
(No1) | 2.2694e-06 prot_Q16678 [extracellular] + pmet_HMR_0992 [cytosol] → 15H-11,12-EETA [cytosol] + H2O [cytosol] | several | - | CYP1B1 | -
(No2) | 2.2694e-06 prot_Q7Z449 [extracellular] + pmet_HMR_0992 [cytosol] → 15H-11,12-EETA [cytosol] + H2O [cytosol] | several | - | CYP2U1 | -
(No3) | 2.2694e-06 prot_Q96SQ9 [extracellular] + pmet_HMR_0992 [cytosol] → 15H-11,12-EETA [cytosol] + H2O [cytosol] | several | - | CYP2S1 | -
(No4) | 6.5669e-06 prot_Q9HBI6 [extracellular] + pmet_HMR_0992 [cytosol] → 15H-11,12-EETA [cytosol] + H2O [cytosol] | several | - | CYP4F11 | -
(reversible) (No2) | 2.2694e-06 prot_Q7Z449 [extracellular] + pmet_HMR_0992_REV [cytosol] → 11,12,15-THETA [cytosol] | several | - | CYP2U1 | -
(reversible) (No3) | 2.2694e-06 prot_Q96SQ9 [extracellular] + pmet_HMR_0992_REV [cytosol] → 11,12,15-THETA [cytosol] | several | - | CYP2S1 | -
(reversible) (No4) | 6.5669e-06 prot_Q9HBI6 [extracellular] + pmet_HMR_0992_REV [cytosol] → 11,12,15-THETA [cytosol] | several | - | CYP4F11 | -
(No2) | 2.2694e-06 prot_Q7Z449 [extracellular] + pmet_HMR_0991 [cytosol] → 15H-11,12-EETA [cytosol] | several | - | CYP2U1 | -
(No3) | 2.2694e-06 prot_Q96SQ9 [extracellular] + pmet_HMR_0991 [cytosol] → 15H-11,12-EETA [cytosol] | several | - | CYP2S1 | -
(No4) | 6.5669e-06 prot_Q9HBI6 [extracellular] + pmet_HMR_0991 [cytosol] → 15H-11,12-EETA [cytosol] | several | - | CYP4F11 | -
(No1) | (5S,6S)-epoxy-(15R)-hydroxy-ETE [cytosol] + H2O [cytosol] + 0.00020745 prot_P07099 [extracellular] → 15-epi-lipoxin A4 [cytosol] | several | - | EPHX1 | -
(reversible) (No1) | 15-epi-lipoxin A4 [cytosol] + 0.00020745 prot_P07099 [extracellular] → (5S,6S)-epoxy-(15R)-hydroxy-ETE [cytosol] + H2O [cytosol] | several | - | EPHX1 | -
(No1) | (5S,6S)-epoxy-(15R)-hydroxy-ETE [cytosol] + H2O [cytosol] + 0.00020745 prot_P07099 [extracellular] → 15-epi-lipoxin B4 [cytosol] | several | - | EPHX1 | -
(reversible) (No1) | 15-epi-lipoxin B4 [cytosol] + 0.00020745 prot_P07099 [extracellular] → (5S,6S)-epoxy-(15R)-hydroxy-ETE [cytosol] + H2O [cytosol] | several | - | EPHX1 | -
(No1) | (5S,6S)-epoxy-(15R)-hydroxy-ETE [peroxisome] + H2O [peroxisome] + 0.00020745 prot_P07099 [extracellular] → 15-epi-lipoxin A4 [peroxisome] | several | - | EPHX1 | -
(reversible) (No1) | 15-epi-lipoxin A4 [peroxisome] + 0.00020745 prot_P07099 [extracellular] → (5S,6S)-epoxy-(15R)-hydroxy-ETE [peroxisome] + H2O [peroxisome] | several | - | EPHX1 | -
(No1) | (5S,6S)-epoxy-(15R)-hydroxy-ETE [peroxisome] + H2O [peroxisome] + 0.00020745 prot_P07099 [extracellular] → 15-epi-lipoxin B4 [peroxisome] | several | - | EPHX1 | -
(reversible) (No1) | 15-epi-lipoxin B4 [peroxisome] + 0.00020745 prot_P07099 [extracellular] → (5S,6S)-epoxy-(15R)-hydroxy-ETE [peroxisome] + H2O [peroxisome] | several | - | EPHX1 | -
(No1) | (5S,6S)-epoxy-(15R)-hydroxy-ETE [endoplasmic reticulum] + H2O [endoplasmic reticulum] + 0.00020745 prot_P07099 [extracellular] → 15-epi-lipoxin A4 [endoplasmic reticulum] | several | - | EPHX1 | -
(reversible) (No1) | 15-epi-lipoxin A4 [endoplasmic reticulum] + 0.00020745 prot_P07099 [extracellular] → (5S,6S)-epoxy-(15R)-hydroxy-ETE [endoplasmic reticulum] + H2O [endoplasmic reticulum] | several | - | EPHX1 | -
(No1) | (5S,6S)-epoxy-(15R)-hydroxy-ETE [endoplasmic reticulum] + H2O [endoplasmic reticulum] + 0.00020745 prot_P07099 [extracellular] → 15-epi-lipoxin B4 [endoplasmic reticulum] | several | - | EPHX1 | -
(reversible) (No1) | 15-epi-lipoxin B4 [endoplasmic reticulum] + 0.00020745 prot_P07099 [extracellular] → (5S,6S)-epoxy-(15R)-hydroxy-ETE [endoplasmic reticulum] + H2O [endoplasmic reticulum] | several | - | EPHX1 | -
(No1) | 5,6-epoxytetraene [cytosol] + H2O [cytosol] + 0.00020745 prot_P07099 [extracellular] → lipoxin B4 [cytosol] | several | - | EPHX1 | -
(reversible) (No1) | lipoxin B4 [cytosol] + 0.00020745 prot_P07099 [extracellular] → 5,6-epoxytetraene [cytosol] + H2O [cytosol] | several | - | EPHX1 | -
(No1) | 5,6-epoxytetraene [cytosol] + H2O [cytosol] + 0.00020745 prot_P07099 [extracellular] → lipoxin A4 [cytosol] | several | - | EPHX1 | -
(reversible) (No1) | lipoxin A4 [cytosol] + 0.00020745 prot_P07099 [extracellular] → 5,6-epoxytetraene [cytosol] + H2O [cytosol] | several | - | EPHX1 | -
(No1) | 5,6-epoxytetraene [nucleus] + H2O [nucleus] + 0.00020745 prot_P07099 [extracellular] → lipoxin B4 [nucleus] | several | - | EPHX1 | -
(reversible) (No1) | lipoxin B4 [nucleus] + 0.00020745 prot_P07099 [extracellular] → 5,6-epoxytetraene [nucleus] + H2O [nucleus] | several | - | EPHX1 | -
(No1) | 5,6-epoxytetraene [nucleus] + H2O [nucleus] + 0.00020745 prot_P07099 [extracellular] → lipoxin A4 [nucleus] | several | - | EPHX1 | -
(reversible) (No1) | lipoxin A4 [nucleus] + 0.00020745 prot_P07099 [extracellular] → 5,6-epoxytetraene [nucleus] + H2O [nucleus] | several | - | EPHX1 | -
(No1) | 5,6-epoxytetraene [endoplasmic reticulum] + H2O [endoplasmic reticulum] + 0.00020745 prot_P07099 [extracellular] → lipoxin B4 [endoplasmic reticulum] | several | - | EPHX1 | -
(reversible) (No1) | lipoxin B4 [endoplasmic reticulum] + 0.00020745 prot_P07099 [extracellular] → 5,6-epoxytetraene [endoplasmic reticulum] + H2O [endoplasmic reticulum] | several | - | EPHX1 | -
(No1) | 5,6-epoxytetraene [endoplasmic reticulum] + H2O [endoplasmic reticulum] + 0.00020745 prot_P07099 [extracellular] → lipoxin A4 [endoplasmic reticulum] | several | - | EPHX1 | -
(reversible) (No1) | lipoxin A4 [endoplasmic reticulum] + 0.00020745 prot_P07099 [extracellular] → 5,6-epoxytetraene [endoplasmic reticulum] + H2O [endoplasmic reticulum] | several | - | EPHX1 | -
(No1) | 5,6-epoxytetraene [peroxisome] + H2O [peroxisome] + 0.00020745 prot_P07099 [extracellular] → lipoxin B4 [peroxisome] | several | - | EPHX1 | -
(reversible) (No1) | lipoxin B4 [peroxisome] + 0.00020745 prot_P07099 [extracellular] → 5,6-epoxytetraene [peroxisome] + H2O [peroxisome] | several | - | EPHX1 | -
(No1) | 5,6-epoxytetraene [peroxisome] + H2O [peroxisome] + 0.00020745 prot_P07099 [extracellular] → lipoxin A4 [peroxisome] | several | - | EPHX1 | -
(reversible) (No1) | lipoxin A4 [peroxisome] + 0.00020745 prot_P07099 [extracellular] → 5,6-epoxytetraene [peroxisome] + H2O [peroxisome] | several | - | EPHX1 | -
(No1) | 12(S)-HPETE [cytosol] + 2 GSH [cytosol] + 6.0386e-06 prot_P18054 [extracellular] → 12(S)-HETE [cytosol] + GSSG [cytosol] + H2O [cytosol] | several | - | ALOX12 | -
(No1) | 12(S)-HETE [cytosol] + H+ [cytosol] + NADPH [cytosol] + O2 [cytosol] + 0.0006065 prot_Q9HBI6 [extracellular] → 12,20-diHETE [cytosol] + H2O [cytosol] + NADP+ [cytosol] | several | - | CYP4F11 | -
(arm) | 12(S)-HETE + H+ + NADH → pmet_HMR_1074 | cytosol | - | PTGR1 or HSD17B12 | -
(No1) | pmet_HMR_1074 [cytosol] + 3.7037e-06 prot_Q14914 [extracellular] → 12-hetre [cytosol] + NAD+ [cytosol] | several | - | PTGR1 | -
(reversible) (arm) | 12-hetre + NAD+ → pmet_HMR_1074_REV | cytosol | - | PTGR1 or HSD17B12 | -
(reversible) (No1) | 0.00057249 prot_Q14914 [extracellular] + pmet_HMR_1074_REV [cytosol] → 12(S)-HETE [cytosol] + H+ [cytosol] + NADH [cytosol] | several | - | PTGR1 | -
(reversible) (No2) | 4.7893e-05 prot_Q53GQ0 [extracellular] + pmet_HMR_1074_REV [cytosol] → 12(S)-HETE [cytosol] + H+ [cytosol] + NADH [cytosol] | several | - | HSD17B12 | -
(No2) | 4.7893e-05 prot_Q53GQ0 [extracellular] + pmet_HMR_1074 [cytosol] → 12-hetre [cytosol] + NAD+ [cytosol] | several | - | HSD17B12 | -
(arm) | 12(S)-HPETE → pmet_HMR_1043 | cytosol | - | GPX7 or PRDX6 or GPX8 or GPX4 or GPX3 or GPX1 | -
(No1) | 4.1459e-07 prot_Q96SL4 [extracellular] + pmet_HMR_1043 [cytosol] → hepoxilin A3 [cytosol] | several | - | GPX7 | -
(arm) | GSH + hepoxilin A3 → pmet_HMR_1050 | cytosol | - | MGST1 or GSTO2 or GSTP1 or MGST2 or GSTT2 or GSTZ1 or GSTT2B or GSTM3 or MGST3 or PTGES or GSTO1 or GSTM4 or GSTA4 or GSTK1 or GSTM2 | -
(No1) | 2.0276e-07 prot_P10620 [extracellular] + pmet_HMR_1050 [cytosol] → hepoxilin A3-c [cytosol] | several | - | MGST1 | -
(reversible) (arm) | hepoxilin A3-c → pmet_HMR_1050_REV | cytosol | - | MGST1 or GSTO2 or GSTP1 or MGST2 or GSTT2 or GSTZ1 or GSTT2B or GSTM3 or MGST3 or PTGES or GSTO1 or GSTM4 or GSTA4 or GSTK1 or GSTM2 | -
(reversible) (No1) | 2.8935e-08 prot_P10620 [extracellular] + pmet_HMR_1050_REV [cytosol] → GSH [cytosol] + hepoxilin A3 [cytosol] | several | - | MGST1 | -
(No1) | H2O [cytosol] + hepoxilin A3 [cytosol] + 0.00020745 prot_P07099 [extracellular] → trioxilin A3 [cytosol] | several | - | EPHX1 | -
(reversible) (No1) | trioxilin A3 [cytosol] + 0.00020745 prot_P07099 [extracellular] → H2O [cytosol] + hepoxilin A3 [cytosol] | several | - | EPHX1 | -
(No1) | H+ [cytosol] + hepoxilin A3 [cytosol] + NADPH [cytosol] + O2 [cytosol] + 0.0006065 prot_Q9HBI6 [extracellular] → 20-OH-hepoxilin A3 [cytosol] + H2O [cytosol] + NADP+ [cytosol] | several | - | CYP4F11 | -
(reversible) (arm) | hepoxilin A3 → pmet_HMR_1043_REV | cytosol | - | GPX7 or PRDX6 or GPX8 or GPX4 or GPX3 or GPX1 | -
(reversible) (No1) | 4.1459e-07 prot_Q96SL4 [extracellular] + pmet_HMR_1043_REV [cytosol] → 12(S)-HPETE [cytosol] | several | - | GPX7 | -
(reversible) (No2) | 1.3275e-08 prot_P30041 [extracellular] + pmet_HMR_1043_REV [cytosol] → 12(S)-HPETE [cytosol] | several | - | PRDX6 | -
(reversible) (No3) | 4.1459e-07 prot_Q8TED1 [extracellular] + pmet_HMR_1043_REV [cytosol] → 12(S)-HPETE [cytosol] | several | - | GPX8 | -
(reversible) (No4) | 3.0525e-06 prot_P36969 [extracellular] + pmet_HMR_1043_REV [cytosol] → 12(S)-HPETE [cytosol] | several | - | GPX4 | -
(reversible) (No5) | 4.1459e-07 prot_P22352 [extracellular] + pmet_HMR_1043_REV [cytosol] → 12(S)-HPETE [cytosol] | several | - | GPX3 | -
(reversible) (No6) | 4.1459e-07 prot_P07203 [extracellular] + pmet_HMR_1043_REV [cytosol] → 12(S)-HPETE [cytosol] | several | - | GPX1 | -
(reversible) (No2) | 2.8935e-08 prot_Q9H4Y5 [extracellular] + pmet_HMR_1050_REV [cytosol] → GSH [cytosol] + hepoxilin A3 [cytosol] | several | - | GSTO2 | -
(reversible) (No3) | 2.8935e-08 prot_P09211 [extracellular] + pmet_HMR_1050_REV [cytosol] → GSH [cytosol] + hepoxilin A3 [cytosol] | several | - | GSTP1 | -
(reversible) (No4) | 2.8935e-08 prot_Q99735 [extracellular] + pmet_HMR_1050_REV [cytosol] → GSH [cytosol] + hepoxilin A3 [cytosol] | several | - | MGST2 | -
(reversible) (No5) | 2.8935e-08 prot_O43708 [extracellular] + pmet_HMR_1050_REV [cytosol] → GSH [cytosol] + hepoxilin A3 [cytosol] | several | - | GSTZ1 | -
(reversible) (No6) | 2.8935e-08 prot_P0CG30 [extracellular] + pmet_HMR_1050_REV [cytosol] → GSH [cytosol] + hepoxilin A3 [cytosol] | several | - | GSTT2B | -
(reversible) (No7) | 2.8935e-08 prot_P21266 [extracellular] + pmet_HMR_1050_REV [cytosol] → GSH [cytosol] + hepoxilin A3 [cytosol] | several | - | GSTM3 | -
(reversible) (No8) | 2.8935e-08 prot_O14880 [extracellular] + pmet_HMR_1050_REV [cytosol] → GSH [cytosol] + hepoxilin A3 [cytosol] | several | - | MGST3 | -
(reversible) (No9) | 3.7037e-06 prot_O14684 [extracellular] + pmet_HMR_1050_REV [cytosol] → GSH [cytosol] + hepoxilin A3 [cytosol] | several | - | PTGES | -
(reversible) (No10) | 2.8935e-08 prot_P78417 [extracellular] + pmet_HMR_1050_REV [cytosol] → GSH [cytosol] + hepoxilin A3 [cytosol] | several | - | GSTO1 | -
(reversible) (No11) | 2.8935e-08 prot_Q03013 [extracellular] + pmet_HMR_1050_REV [cytosol] → GSH [cytosol] + hepoxilin A3 [cytosol] | several | - | GSTM4 | -
(reversible) (No12) | 2.8935e-08 prot_O15217 [extracellular] + pmet_HMR_1050_REV [cytosol] → GSH [cytosol] + hepoxilin A3 [cytosol] | several | - | GSTA4 | -
(reversible) (No13) | 2.8935e-08 prot_Q9Y2Q3 [extracellular] + pmet_HMR_1050_REV [cytosol] → GSH [cytosol] + hepoxilin A3 [cytosol] | several | - | GSTK1 | -
(reversible) (No14) | 2.8935e-08 prot_P28161 [extracellular] + pmet_HMR_1050_REV [cytosol] → GSH [cytosol] + hepoxilin A3 [cytosol] | several | - | GSTM2 | -
(No2) | 2.0276e-07 prot_Q9H4Y5 [extracellular] + pmet_HMR_1050 [cytosol] → hepoxilin A3-c [cytosol] | several | - | GSTO2 | -
(No3) | 2.0276e-07 prot_P09211 [extracellular] + pmet_HMR_1050 [cytosol] → hepoxilin A3-c [cytosol] | several | - | GSTP1 | -
(No4) | 2.0276e-07 prot_Q99735 [extracellular] + pmet_HMR_1050 [cytosol] → hepoxilin A3-c [cytosol] | several | - | MGST2 | -
(No5) | 2.0276e-07 prot_O43708 [extracellular] + pmet_HMR_1050 [cytosol] → hepoxilin A3-c [cytosol] | several | - | GSTZ1 | -
(No6) | 2.0276e-07 prot_P0CG30 [extracellular] + pmet_HMR_1050 [cytosol] → hepoxilin A3-c [cytosol] | several | - | GSTT2B | -
(No7) | 2.0276e-07 prot_P21266 [extracellular] + pmet_HMR_1050 [cytosol] → hepoxilin A3-c [cytosol] | several | - | GSTM3 | -
(No8) | 2.0276e-07 prot_O14880 [extracellular] + pmet_HMR_1050 [cytosol] → hepoxilin A3-c [cytosol] | several | - | MGST3 | -
(No9) | 3.7037e-06 prot_O14684 [extracellular] + pmet_HMR_1050 [cytosol] → hepoxilin A3-c [cytosol] | several | - | PTGES | -
(No10) | 2.0276e-07 prot_P78417 [extracellular] + pmet_HMR_1050 [cytosol] → hepoxilin A3-c [cytosol] | several | - | GSTO1 | -
(No11) | 2.0276e-07 prot_Q03013 [extracellular] + pmet_HMR_1050 [cytosol] → hepoxilin A3-c [cytosol] | several | - | GSTM4 | -
(No12) | 2.0276e-07 prot_O15217 [extracellular] + pmet_HMR_1050 [cytosol] → hepoxilin A3-c [cytosol] | several | - | GSTA4 | -
(No13) | 2.0276e-07 prot_Q9Y2Q3 [extracellular] + pmet_HMR_1050 [cytosol] → hepoxilin A3-c [cytosol] | several | - | GSTK1 | -
(No14) | 2.0276e-07 prot_P28161 [extracellular] + pmet_HMR_1050 [cytosol] → hepoxilin A3-c [cytosol] | several | - | GSTM2 | -
(No2) | 1.3275e-08 prot_P30041 [extracellular] + pmet_HMR_1043 [cytosol] → hepoxilin A3 [cytosol] | several | - | PRDX6 | -
(No3) | 4.1459e-07 prot_Q8TED1 [extracellular] + pmet_HMR_1043 [cytosol] → hepoxilin A3 [cytosol] | several | - | GPX8 | -
(No4) | 3.0525e-06 prot_P36969 [extracellular] + pmet_HMR_1043 [cytosol] → hepoxilin A3 [cytosol] | several | - | GPX4 | -
(No5) | 4.1459e-07 prot_P22352 [extracellular] + pmet_HMR_1043 [cytosol] → hepoxilin A3 [cytosol] | several | - | GPX3 | -
(No6) | 4.1459e-07 prot_P07203 [extracellular] + pmet_HMR_1043 [cytosol] → hepoxilin A3 [cytosol] | several | - | GPX1 | -
(arm) | 12(S)-HPETE → pmet_HMR_1045 | extracellular | - | GPX7 or PRDX6 or GPX8 or GPX4 or GPX3 or GPX1 | -
(No1) | 4.1459e-07 prot_Q96SL4 + pmet_HMR_1045 → hepoxilin A3 | extracellular | - | GPX7 | -
(reversible) (arm) | hepoxilin A3 → pmet_HMR_1045_REV | extracellular | - | GPX7 or PRDX6 or GPX8 or GPX4 or GPX3 or GPX1 | -
(reversible) (No1) | 4.1459e-07 prot_Q96SL4 + pmet_HMR_1045_REV → 12(S)-HPETE | extracellular | - | GPX7 | -
(reversible) (No2) | 1.3275e-08 prot_P30041 + pmet_HMR_1045_REV → 12(S)-HPETE | extracellular | - | PRDX6 | -
(reversible) (No3) | 4.1459e-07 prot_Q8TED1 + pmet_HMR_1045_REV → 12(S)-HPETE | extracellular | - | GPX8 | -
(reversible) (No4) | 3.0525e-06 prot_P36969 + pmet_HMR_1045_REV → 12(S)-HPETE | extracellular | - | GPX4 | -
(reversible) (No5) | 4.1459e-07 prot_P22352 + pmet_HMR_1045_REV → 12(S)-HPETE | extracellular | - | GPX3 | -
(reversible) (No6) | 4.1459e-07 prot_P07203 + pmet_HMR_1045_REV → 12(S)-HPETE | extracellular | - | GPX1 | -
(No2) | 1.3275e-08 prot_P30041 + pmet_HMR_1045 → hepoxilin A3 | extracellular | - | PRDX6 | -
(No3) | 4.1459e-07 prot_Q8TED1 + pmet_HMR_1045 → hepoxilin A3 | extracellular | - | GPX8 | -
(No4) | 3.0525e-06 prot_P36969 + pmet_HMR_1045 → hepoxilin A3 | extracellular | - | GPX4 | -
(No5) | 4.1459e-07 prot_P22352 + pmet_HMR_1045 → hepoxilin A3 | extracellular | - | GPX3 | -
(No6) | 4.1459e-07 prot_P07203 + pmet_HMR_1045 → hepoxilin A3 | extracellular | - | GPX1 | -
(arm) | 12(S)-HPETE → pmet_HMR_1048 | peroxisome | - | GPX7 or PRDX6 or GPX8 or GPX4 or GPX3 or GPX1 | -
(No1) | 4.1459e-07 prot_Q96SL4 [extracellular] + pmet_HMR_1048 [peroxisome] → hepoxilin A3 [peroxisome] | several | - | GPX7 | -
(arm) | GSH + hepoxilin A3 → pmet_HMR_1054 | peroxisome | - | MGST1 or GSTO2 or GSTP1 or MGST2 or GSTT2 or GSTZ1 or GSTT2B or GSTM3 or MGST3 or PTGES or GSTO1 or GSTM4 or GSTA4 or GSTK1 or GSTM2 | -
(No1) | 2.0276e-07 prot_P10620 [extracellular] + pmet_HMR_1054 [peroxisome] → hepoxilin A3-c [peroxisome] | several | - | MGST1 | -
(reversible) (arm) | hepoxilin A3-c → pmet_HMR_1054_REV | peroxisome | - | MGST1 or GSTO2 or GSTP1 or MGST2 or GSTT2 or GSTZ1 or GSTT2B or GSTM3 or MGST3 or PTGES or GSTO1 or GSTM4 or GSTA4 or GSTK1 or GSTM2 | -
(reversible) (No1) | 2.8935e-08 prot_P10620 [extracellular] + pmet_HMR_1054_REV [peroxisome] → GSH [peroxisome] + hepoxilin A3 [peroxisome] | several | - | MGST1 | -
(No1) | H2O [peroxisome] + hepoxilin A3 [peroxisome] + 0.00020745 prot_P07099 [extracellular] → trioxilin A3 [peroxisome] | several | - | EPHX1 | -
(reversible) (No1) | trioxilin A3 [peroxisome] + 0.00020745 prot_P07099 [extracellular] → H2O [peroxisome] + hepoxilin A3 [peroxisome] | several | - | EPHX1 | -
(reversible) (arm) | hepoxilin A3 → pmet_HMR_1048_REV | peroxisome | - | GPX7 or PRDX6 or GPX8 or GPX4 or GPX3 or GPX1 | -
(reversible) (No1) | 4.1459e-07 prot_Q96SL4 [extracellular] + pmet_HMR_1048_REV [peroxisome] → 12(S)-HPETE [peroxisome] | several | - | GPX7 | -
(reversible) (No2) | 1.3275e-08 prot_P30041 [extracellular] + pmet_HMR_1048_REV [peroxisome] → 12(S)-HPETE [peroxisome] | several | - | PRDX6 | -
(reversible) (No3) | 4.1459e-07 prot_Q8TED1 [extracellular] + pmet_HMR_1048_REV [peroxisome] → 12(S)-HPETE [peroxisome] | several | - | GPX8 | -
(reversible) (No4) | 3.0525e-06 prot_P36969 [extracellular] + pmet_HMR_1048_REV [peroxisome] → 12(S)-HPETE [peroxisome] | several | - | GPX4 | -
(reversible) (No5) | 4.1459e-07 prot_P22352 [extracellular] + pmet_HMR_1048_REV [peroxisome] → 12(S)-HPETE [peroxisome] | several | - | GPX3 | -
(reversible) (No6) | 4.1459e-07 prot_P07203 [extracellular] + pmet_HMR_1048_REV [peroxisome] → 12(S)-HPETE [peroxisome] | several | - | GPX1 | -
(reversible) (No2) | 2.8935e-08 prot_Q9H4Y5 [extracellular] + pmet_HMR_1054_REV [peroxisome] → GSH [peroxisome] + hepoxilin A3 [peroxisome] | several | - | GSTO2 | -
(reversible) (No3) | 2.8935e-08 prot_P09211 [extracellular] + pmet_HMR_1054_REV [peroxisome] → GSH [peroxisome] + hepoxilin A3 [peroxisome] | several | - | GSTP1 | -
(reversible) (No4) | 2.8935e-08 prot_Q99735 [extracellular] + pmet_HMR_1054_REV [peroxisome] → GSH [peroxisome] + hepoxilin A3 [peroxisome] | several | - | MGST2 | -
(reversible) (No5) | 2.8935e-08 prot_O43708 [extracellular] + pmet_HMR_1054_REV [peroxisome] → GSH [peroxisome] + hepoxilin A3 [peroxisome] | several | - | GSTZ1 | -
(reversible) (No6) | 2.8935e-08 prot_P0CG30 [extracellular] + pmet_HMR_1054_REV [peroxisome] → GSH [peroxisome] + hepoxilin A3 [peroxisome] | several | - | GSTT2B | -
(reversible) (No7) | 2.8935e-08 prot_P21266 [extracellular] + pmet_HMR_1054_REV [peroxisome] → GSH [peroxisome] + hepoxilin A3 [peroxisome] | several | - | GSTM3 | -
(reversible) (No8) | 2.8935e-08 prot_O14880 [extracellular] + pmet_HMR_1054_REV [peroxisome] → GSH [peroxisome] + hepoxilin A3 [peroxisome] | several | - | MGST3 | -
(reversible) (No9) | 3.7037e-06 prot_O14684 [extracellular] + pmet_HMR_1054_REV [peroxisome] → GSH [peroxisome] + hepoxilin A3 [peroxisome] | several | - | PTGES | -
(reversible) (No10) | 2.8935e-08 prot_P78417 [extracellular] + pmet_HMR_1054_REV [peroxisome] → GSH [peroxisome] + hepoxilin A3 [peroxisome] | several | - | GSTO1 | -
(reversible) (No11) | 2.8935e-08 prot_Q03013 [extracellular] + pmet_HMR_1054_REV [peroxisome] → GSH [peroxisome] + hepoxilin A3 [peroxisome] | several | - | GSTM4 | -
(reversible) (No12) | 2.8935e-08 prot_O15217 [extracellular] + pmet_HMR_1054_REV [peroxisome] → GSH [peroxisome] + hepoxilin A3 [peroxisome] | several | - | GSTA4 | -
(reversible) (No13) | 2.8935e-08 prot_Q9Y2Q3 [extracellular] + pmet_HMR_1054_REV [peroxisome] → GSH [peroxisome] + hepoxilin A3 [peroxisome] | several | - | GSTK1 | -
(reversible) (No14) | 2.8935e-08 prot_P28161 [extracellular] + pmet_HMR_1054_REV [peroxisome] → GSH [peroxisome] + hepoxilin A3 [peroxisome] | several | - | GSTM2 | -
(No2) | 2.0276e-07 prot_Q9H4Y5 [extracellular] + pmet_HMR_1054 [peroxisome] → hepoxilin A3-c [peroxisome] | several | - | GSTO2 | -
(No3) | 2.0276e-07 prot_P09211 [extracellular] + pmet_HMR_1054 [peroxisome] → hepoxilin A3-c [peroxisome] | several | - | GSTP1 | -
(No4) | 2.0276e-07 prot_Q99735 [extracellular] + pmet_HMR_1054 [peroxisome] → hepoxilin A3-c [peroxisome] | several | - | MGST2 | -
(No5) | 2.0276e-07 prot_O43708 [extracellular] + pmet_HMR_1054 [peroxisome] → hepoxilin A3-c [peroxisome] | several | - | GSTZ1 | -
(No6) | 2.0276e-07 prot_P0CG30 [extracellular] + pmet_HMR_1054 [peroxisome] → hepoxilin A3-c [peroxisome] | several | - | GSTT2B | -
(No7) | 2.0276e-07 prot_P21266 [extracellular] + pmet_HMR_1054 [peroxisome] → hepoxilin A3-c [peroxisome] | several | - | GSTM3 | -
(No8) | 2.0276e-07 prot_O14880 [extracellular] + pmet_HMR_1054 [peroxisome] → hepoxilin A3-c [peroxisome] | several | - | MGST3 | -
(No9) | 3.7037e-06 prot_O14684 [extracellular] + pmet_HMR_1054 [peroxisome] → hepoxilin A3-c [peroxisome] | several | - | PTGES | -
(No10) | 2.0276e-07 prot_P78417 [extracellular] + pmet_HMR_1054 [peroxisome] → hepoxilin A3-c [peroxisome] | several | - | GSTO1 | -
(No11) | 2.0276e-07 prot_Q03013 [extracellular] + pmet_HMR_1054 [peroxisome] → hepoxilin A3-c [peroxisome] | several | - | GSTM4 | -
(No12) | 2.0276e-07 prot_O15217 [extracellular] + pmet_HMR_1054 [peroxisome] → hepoxilin A3-c [peroxisome] | several | - | GSTA4 | -
(No13) | 2.0276e-07 prot_Q9Y2Q3 [extracellular] + pmet_HMR_1054 [peroxisome] → hepoxilin A3-c [peroxisome] | several | - | GSTK1 | -
(No14) | 2.0276e-07 prot_P28161 [extracellular] + pmet_HMR_1054 [peroxisome] → hepoxilin A3-c [peroxisome] | several | - | GSTM2 | -
(No2) | 1.3275e-08 prot_P30041 [extracellular] + pmet_HMR_1048 [peroxisome] → hepoxilin A3 [peroxisome] | several | - | PRDX6 | -
(No3) | 4.1459e-07 prot_Q8TED1 [extracellular] + pmet_HMR_1048 [peroxisome] → hepoxilin A3 [peroxisome] | several | - | GPX8 | -
(No4) | 3.0525e-06 prot_P36969 [extracellular] + pmet_HMR_1048 [peroxisome] → hepoxilin A3 [peroxisome] | several | - | GPX4 | -
(No5) | 4.1459e-07 prot_P22352 [extracellular] + pmet_HMR_1048 [peroxisome] → hepoxilin A3 [peroxisome] | several | - | GPX3 | -
(No6) | 4.1459e-07 prot_P07203 [extracellular] + pmet_HMR_1048 [peroxisome] → hepoxilin A3 [peroxisome] | several | - | GPX1 | -

Subsystem: Arachidonic acid metabolism